One subsystem of AGORA2 Helicobacter pylori R32b, a genome-scale metabolic model of Helicobacter pylori R32b, version 2.01: 15 reactions and 8 genes.
Reactions are grouped by the subsystem they have in other AGORA2 strains.

- (S)-2-Aceto-2-hydroxybutanoate <-> (R)-3-Hydroxy-3-methyl-2-oxopentanoate in the cytoplasm. (S)-2-Aceto-2-hydroxybutanoate isomerase (EC 1.1.1.86, 5.4.99.3), encoded by OUG_RS06025 or WP_001207743.1 or OUG_RS06025 or WP_001207743.1. MetaNetX MNXR76597.
- (R)-2,3-Dihydroxy-3-methylpentanoate + NADP+ <-> (R)-3-Hydroxy-3-methyl-2-oxopentanoate + H+ + NADPH in the cytoplasm. (R)-2,3-Dihydroxy-3-methylpentanoate:NADP+ oxidoreductase (EC 1.1.1.86), encoded by OUG_RS06025 or WP_001207743.1 or WP_001207743.1 or OUG_RS06025. MetaNetX MNXR83171.
- H+ + 2 Pyruvate -> (S)-2-Acetolactate + CO2 in the cytoplasm. acetolactate synthase (EC 2.2.1.6), encoded by WP_000751317.1. MetaNetX MNXR68259.
- (S)-2-Acetolactate <-> 2-Oxo-3-hydroxyisovalerate in the cytoplasm. (S)-2-Acetolactate isomerase (EC 5.4.99.3, 1.1.1.86), encoded by 1145112.3.783.peg. MetaNetX MNXR74397.
- (R)-2,3-Dihydroxy-3-methylbutanoate + NADP+ <-> 2-Oxo-3-hydroxyisovalerate + H+ + NADPH in the cytoplasm. ketol-acid reductoisomerase (2,3-dihydroxy-3-methylbutanoate) (EC 1.1.1.86), encoded by 1145112.3.783.peg. MetaNetX MNXR74267.
- (R)-2,3-Dihydroxy-3-methylbutanoate + NADP+ <-> (S)-2-Acetolactate + H+ + NADPH in the cytoplasm. ketol-acid reductoisomerase (2,3-dihydroxy-3-methylbutanoate) (EC 1.1.1.86), encoded by 1145112.3.783.peg. MetaNetX MNXR69294.
- H+ + Pyruvate + Thiamine diphosphate -> CO2 + Hydroxy ethyl Thiamin diphosphate in the cytoplasm. pyruvatethiamin diphosphate acetaldehydetransferase (EC 2.2.1.6), encoded by WP_000751317.1. MetaNetX MNXR73600.
- 2-Oxoglutarate + L-isoleucine <-> 3-methyl-2-oxopentanoate + L-glutamate in the cytoplasm. Isoleucine Transaminase (EC 2.6.1.42), encoded by 1145112.3.32_18.peg. Rhea 24804; KEGG R02199; MetaNetX MNXR96228.
- 3-methyl-2-oxopentanoate + CoA + NAD+ -> 2-methylbutanoyl-CoA(4-) + CO2 + NADH in the cytoplasm. 2-oxoisovalerate dehydrogenase (acylating; 3-methyl-2-oxopentanoate) (EC 1.2.1.25), no gene assigned. MetaNetX MNXR79602.
- 2-Oxoglutarate + L-leucine <-> 4-methyl-2-oxopentanoate + L-glutamate in the cytoplasm. Leucine Transaminase (EC 2.6.1.42, 2.6.1.6, 2.6.1.67), encoded by 1145112.3.32_18.peg. Rhea 18324; KEGG R01090; MetaNetX MNXR96229.
- 4-methyl-2-oxopentanoate + CoA + NAD+ <-> CO2 + Isovaleryl-CoA + NADH in the cytoplasm. 2-oxoisovalerate dehydrogenase (acylating; 4-methyl-2-oxopentaoate) (EC 1.2.1.25), no gene assigned. MetaNetX MNXR3955.
- 2-Oxoglutarate + L-valine <-> 3-methyl-2-oxobutanoate + L-glutamate in the cytoplasm. Valine Transaminase (EC 2.6.1.42, 2.6.1.6), encoded by 1145112.3.32_18.peg. KEGG R01214; MetaNetX MNXR96230.
- (S)-2-Aceto-2-hydroxybutanoate + H+ + NADPH <-> (R)-2,3-Dihydroxy-3-methylpentanoate + NADP+ in the cytoplasm. ketol-acid reductoisomerase (2-Acetolactate) (EC 1.1.1.86), encoded by 1145112.3.783.peg.
- 2-methylacetoacetyl-CoA(4-) + CoA -> Acetyl-CoA + Propanoyl-CoA in the cytoplasm. 2-Methylacetyl-CoA thiolase (EC 2.3.1.16), encoded by OUG_RS04440. MetaNetX MNXR342.
- Acetoacetate + Succinyl-CoA <-> Acetoacetyl-CoA + Succinate in the cytoplasm. 3-oxoacid CoA-transferase (Succinyl-CoA: acetoacetate) (EC 2.8.3.5), encoded by OUG_RS04450 or OUG_RS04445. MetaNetX MNXR3946.

Genes: OUG_RS06025, WP_001207743.1, WP_000751317.1, 1145112.3.783.peg, 1145112.3.32_18.peg, OUG_RS04440, OUG_RS04450, OUG_RS04445

Subsystem: Valine, leucine, and isoleucine metabolism